SRR22360830_bin.16 (ParkinsonLab/Chicken_microbiome): bile acids 3-O-epimerization
Organism: an organism or community that the file does not name
4 reactions and 1 gene.

- H+ + NADH + (5beta,7alpha,12alpha)-7,12-dihydroxy-3-oxocholan-24-oate <=> NAD + (3beta,5beta,7alpha,12alpha)-3,7,12-trihydroxycholan-24-oate in the cytosol. 3beta-hydroxysteroid dehydrogenase (EC 1.1.1.391), encoded by k141_118663_1754_969.
- NAD + Isolithocholate <=> H+ + NADH + 3-Oxo-5beta-cholanate in the cytosol. 3beta-hydroxycholanate 3-dehydrogenase (NAD+) forming isoLCA (EC 1.1.1.391), encoded by k141_118663_1754_969.
- NAD + 3beta,12alpha-dihydroxy-5beta-cholan-24-oate <=> H+ + NADH + (5beta,12alpha)-12-hydroxy-3-oxocholan-24-oate in the cytosol. 3beta-hydroxycholanate 3-dehydrogenase (NAD+) forming isoDCA (EC 1.1.1.391), encoded by k141_118663_1754_969.
- H+ [cytosol] + NADH [cytosol] + (5beta,7alpha,12alpha)-7,12-dihydroxy-3-oxocholan-24-oate [extracellular space] <=> NAD [cytosol] + (3beta,5beta,7alpha,12alpha)-3,7,12-trihydroxycholan-24-oate [extracellular space]. 3-beta hydroxysteroid dehydrogenase, NAD+ dependent (EC 1.1.1.391), encoded by k141_118663_1754_969.